A KEGG organism pathway
Organism: Rhodococcus sp. M8 (Prokaryotes > Bacteria > Actinomycetota > Rhodococcus)
Derived from the reference map by orthology, which does not show that the pathway is active here.
Only part of this genome's gene assignments is listed here.

## Interactions and regulation (reference wiring, genes placed by orthology)
* Cobamide coenzyme activates mutA/scpA.
* Cobamide coenzyme binds meaB.
* meaB binds mutA/scpA.

## Genes
* metH (ISO16_03365): 5-methyltetrahydrofolate--homocysteine methyltransferase [K00548; EC 2.1.1.13]
* mutA (ISO16_03155): methylmalonyl-CoA mutase [K01847; EC 5.4.99.2]
* scpA (ISO16_03160): methylmalonyl-CoA mutase [K01847; EC 5.4.99.2]
* meaB (ISO16_03165): GTPase [K07588; EC 3.6.5.-]

This pathway is Cobalamin transport and metabolism - Rhodococcus sp. M8.
KEGG pathway rhmm04980
Class: Organismal Systems > Digestive system
